A KEGG organism pathway
Organism: Citrobacter telavivensis (Prokaryotes > Bacteria > Enterobacteria > Citrobacter) (part 1 of 2)
Projected from a reference pathway through KEGG orthologs, so not all of it need apply to this organism.

Reaction sequence 1
Step 1: L-Glutamate => L-Glutamyl-tRNA(Glu). tRNA(Glu) + L-Glutamate + ATP <=> L-Glutamyl-tRNA(Glu) + Diphosphate + AMP (R05578, EC 6.1.1.17). Catalysed by glutamyl-tRNA synthetase: gltX (GBC03_11975).
Step 2: L-Glutamyl-tRNA(Glu) => (S)-4-Amino-5-oxopentanoate. L-Glutamyl-tRNA(Glu) + NADPH + H+ <=> (S)-4-Amino-5-oxopentanoate + tRNA(Glu) + NADP+ (R04109, EC 1.2.1.70). Catalysed by glutamyl-tRNA reductase: hemA (GBC03_16145).
Step 3: (S)-4-Amino-5-oxopentanoate => 5-Aminolevulinate. 5-Aminolevulinate <=> (S)-4-Amino-5-oxopentanoate (R02272, EC 5.4.3.8). Catalysed by glutamate-1-semialdehyde 2,1-aminomutase: hemL (GBC03_25045).
Step 4: 5-Aminolevulinate => Porphobilinogen. 2 5-Aminolevulinate <=> Porphobilinogen + 2 H2O (R00036, EC 4.2.1.24). Catalysed by porphobilinogen synthase: hemB (GBC03_24150).
Step 5: Porphobilinogen => Hydroxymethylbilane. 4 Porphobilinogen + H2O <=> Hydroxymethylbilane + 4 Ammonia (R00084, EC 2.5.1.61). Catalysed by hydroxymethylbilane synthase: hemC (GBC03_04875).
Step 6: Hydroxymethylbilane => Uroporphyrinogen III. Hydroxymethylbilane <=> Uroporphyrinogen III + H2O (R03165, EC 4.2.1.75). Catalysed by uroporphyrinogen-III synthase: hemD (GBC03_04870).
Step 7: Uroporphyrinogen III => Coproporphyrinogen III. Uroporphyrinogen III <=> Coproporphyrinogen III + 4 CO2 (R03197, EC 4.1.1.37). Catalysed by uroporphyrinogen decarboxylase: hemE (GBC03_06215).
Step 8: Coproporphyrinogen III => Protoporphyrinogen IX. Coproporphyrinogen III + Oxygen <=> Protoporphyrinogen IX + 2 CO2 + 2 H2O (R03220, EC 1.3.3.3). Catalysed by coproporphyrinogen III oxidase: hemF (GBC03_11780). Alternatively: Coproporphyrinogen III + 2 S-Adenosyl-L-methionine <=> Protoporphyrinogen IX + 2 CO2 + 2 L-Methionine + 2 5'-Deoxyadenosine (R06895, EC 1.3.98.3). Catalysed by oxygen-independent coproporphyrinogen III oxidase: hemN (GBC03_05155).
Step 9: Protoporphyrinogen IX => Protoporphyrin. Protoporphyrinogen IX + 3 Quinone <=> Protoporphyrin + 3 Hydroquinone (R09489, EC 1.3.5.3). Catalysed by menaquinone-dependent protoporphyrinogen oxidase: hemG (GBC03_05075).
Step 10: Protoporphyrin => Heme. Protoporphyrin + Fe2+ <=> Heme + 2 H+ (R00310, EC 4.98.1.1). Catalysed by protoporphyrin/coproporphyrin ferrochelatase: GBC03_23510.

Reaction sequence 2
Step 1: Cob(II)yrinate a,c diamide => Adenosyl cobyrinate a,c diamide. 2 ATP + 2 Cob(II)yrinate a,c diamide + [Reduced NADPH---hemoprotein reductase] <=> 2 Triphosphate + 2 Adenosyl cobyrinate a,c diamide + [Oxidized NADPH---hemoprotein reductase] (R12184, EC 2.5.1.17). Catalysed by cob(I)alamin adenosyltransferase: GBC03_00030, GBC03_27405; cob(I)alamin adenosyltransferase: cobO (GBC03_16430), cobO (GBC03_22015).
Step 2: Adenosyl cobyrinate a,c diamide => Adenosyl cobyrinate hexaamide. Adenosyl cobyrinate a,c diamide + 4 L-Glutamine + 4 ATP + 4 H2O <=> Adenosyl cobyrinate hexaamide + 4 L-Glutamate + 4 Orthophosphate + 4 ADP (R05225, EC 6.3.5.10). Catalysed by adenosylcobyric acid synthase: GBC03_14390.
Step 3: Adenosyl cobyrinate hexaamide => Adenosyl cobinamide. ATP + Adenosyl cobyrinate hexaamide + (R)-1-Aminopropan-2-ol <=> ADP + Orthophosphate + Adenosyl cobinamide (R07302, EC 6.3.1.10). Catalysed by adenosylcobinamide-phosphate synthase: GBC03_14315.
Step 4: Adenosyl cobinamide => Adenosyl cobinamide phosphate. Adenosyl cobinamide + ATP <=> Adenosyl cobinamide phosphate + ADP (R05221, EC 2.7.1.156). Catalysed by adenosylcobinamide kinase / adenosylcobinamide-phosphate guanylyltransferase: cobU (GBC03_14395). Alternatively: Adenosyl cobinamide + GTP <=> Adenosyl cobinamide phosphate + GDP (R06558, EC 2.7.1.156). Catalysed by adenosylcobinamide kinase / adenosylcobinamide-phosphate guanylyltransferase: cobU.
Alternative to steps 3-4: Adenosyl cobyrinate hexaamide => Adenosyl cobinamide phosphate. Adenosyl cobyrinate hexaamide + D-1-Aminopropan-2-ol O-phosphate + ATP <=> Adenosyl cobinamide phosphate + ADP + Orthophosphate (R06529, EC 6.3.1.10). Catalysed by adenosylcobinamide-phosphate synthase: GBC03_14315.
Step 5: Adenosyl cobinamide phosphate => Adenosine-GDP-cobinamide. Adenosyl cobinamide phosphate + GTP <=> Adenosine-GDP-cobinamide + Diphosphate (R05222, EC 2.7.7.62). Catalysed by adenosylcobinamide kinase / adenosylcobinamide-phosphate guanylyltransferase: cobU.
Step 6: New starting compound: Dimethylbenzimidazole => N1-(5-Phospho-alpha-D-ribosyl)-5,6-dimethylbenzimidazole. Nicotinate D-ribonucleotide + Dimethylbenzimidazole <=> Nicotinate + N1-(5-Phospho-alpha-D-ribosyl)-5,6-dimethylbenzimidazole + H+ (R04148, EC 2.4.2.21). Catalysed by nicotinate-nucleotide--dimethylbenzimidazole phosphoribosyltransferase: cobT (GBC03_14405).
Step 7: N1-(5-Phospho-alpha-D-ribosyl)-5,6-dimethylbenzimidazole => alpha-Ribazole. N1-(5-Phospho-alpha-D-ribosyl)-5,6-dimethylbenzimidazole + H2O <=> alpha-Ribazole + Orthophosphate (R04594, EC 3.1.3.73). Catalysed by alpha-ribazole phosphatase: GBC03_22735.
Step 8: Adenosine-GDP-cobinamide + alpha-Ribazole => Cobamide coenzyme. Cobamide coenzyme + GMP <=> Adenosine-GDP-cobinamide + alpha-Ribazole (R05223, EC 2.7.8.26). Catalysed by adenosylcobinamide-GDP ribazoletransferase: cobS (GBC03_14400).

Reaction sequence 3
Step 1: Malonyl-[acyl-carrier protein] => Malonyl-[acp] methyl ester. S-Adenosyl-L-methionine + Malonyl-[acyl-carrier protein] <=> S-Adenosyl-L-homocysteine + Malonyl-[acp] methyl ester (R09543, EC 2.1.1.197). Catalysed by malonyl-CoA O-methyltransferase: bioC (GBC03_21705).
Step 2: Malonyl-[acp] methyl ester => 3-Ketoglutaryl-[acp] methyl ester. Malonyl-[acp] methyl ester + Malonyl-[acyl-carrier protein] <=> 3-Ketoglutaryl-[acp] methyl ester + CO2 + Acyl-carrier protein (R10115, EC 2.3.1.179, 2.3.1.41). Catalysed by 3-oxoacyl-[acyl-carrier-protein] synthase I: GBC03_03080, fabB (GBC03_12700); 3-oxoacyl-[acyl-carrier-protein] synthase II: GBC03_03095, GBC03_07075, fabF (GBC03_19735).
Step 3: 3-Ketoglutaryl-[acp] methyl ester => 3-Hydroxyglutaryl-[acp] methyl ester. 3-Ketoglutaryl-[acp] methyl ester + NADPH + H+ <=> 3-Hydroxyglutaryl-[acp] methyl ester + NADP+ (R10116, EC 1.1.1.100). Catalysed by 3-oxoacyl-[acyl-carrier protein] reductase: fabG (GBC03_03090), GBC03_07090, GBC03_09035, fabG (GBC03_19745), GBC03_21325.
Step 4: 3-Hydroxyglutaryl-[acp] methyl ester => Enoylglutaryl-[acp] methyl ester. 3-Hydroxyglutaryl-[acp] methyl ester <=> Enoylglutaryl-[acp] methyl ester + H2O (R10117, EC 4.2.1.59). Catalysed by 3-hydroxyacyl-[acyl-carrier-protein] dehydratase: fabZ (GBC03_24925).
Step 5: Enoylglutaryl-[acp] methyl ester => Glutaryl-[acp] methyl ester. Enoylglutaryl-[acp] methyl ester + NADPH + H+ <=> Glutaryl-[acp] methyl ester + NADP+ (R10118, EC 1.3.1.10). Catalysed by enoyl-[acyl-carrier protein] reductase I: fabI (GBC03_16530).
Step 6: Glutaryl-[acp] methyl ester => 3-Ketopimeloyl-[acp] methyl ester. Glutaryl-[acp] methyl ester + Malonyl-[acyl-carrier protein] <=> 3-Ketopimeloyl-[acp] methyl ester + CO2 + Acyl-carrier protein (R10119, EC 2.3.1.179, 2.3.1.41). Catalysed by 3-oxoacyl-[acyl-carrier-protein] synthase I: GBC03_03080, fabB; 3-oxoacyl-[acyl-carrier-protein] synthase II: GBC03_03095, GBC03_07075, fabF.
Step 7: 3-Ketopimeloyl-[acp] methyl ester => 3-Hydroxypimeloyl-[acp] methyl ester. 3-Ketopimeloyl-[acp] methyl ester + NADPH + H+ <=> 3-Hydroxypimeloyl-[acp] methyl ester + NADP+ (R10120, EC 1.1.1.100). Catalysed by 3-oxoacyl-[acyl-carrier protein] reductase: fabG, GBC03_07090, GBC03_09035, GBC03_21325.
Step 8: 3-Hydroxypimeloyl-[acp] methyl ester => Enoylpimeloyl-[acp] methyl ester. 3-Hydroxypimeloyl-[acp] methyl ester <=> Enoylpimeloyl-[acp] methyl ester + H2O (R10121, EC 4.2.1.59). Catalysed by 3-hydroxyacyl-[acyl-carrier-protein] dehydratase: fabZ.
Step 9: Enoylpimeloyl-[acp] methyl ester => Pimeloyl-[acyl-carrier protein] methyl ester. Enoylpimeloyl-[acp] methyl ester + NADPH + H+ <=> Pimeloyl-[acyl-carrier protein] methyl ester + NADP+ (R10122, EC 1.3.1.10). Catalysed by enoyl-[acyl-carrier protein] reductase I: fabI.
Step 10: Pimeloyl-[acyl-carrier protein] methyl ester => Pimeloyl-[acyl-carrier protein]. Pimeloyl-[acyl-carrier protein] methyl ester + H2O <=> Pimeloyl-[acyl-carrier protein] + Methanol (R09725, EC 3.1.1.85). Catalysed by pimeloyl-[acyl-carrier protein] methyl ester esterase: bioH (GBC03_02685).

Reaction sequence 4
Step 1: GTP => 2,5-Diamino-6-(5-phospho-D-ribosylamino)pyrimidin-4(3H)-one. GTP + 4 H2O <=> Formate + 2,5-Diamino-6-(5-phospho-D-ribosylamino)pyrimidin-4(3H)-one + 2 Orthophosphate (R00425, EC 3.5.4.25). Catalysed by GTP cyclohydrolase II: ribA (GBC03_16470).
Step 2: 2,5-Diamino-6-(5-phospho-D-ribosylamino)pyrimidin-4(3H)-one => 5-Amino-6-(5'-phosphoribosylamino)uracil. 2,5-Diamino-6-(5-phospho-D-ribosylamino)pyrimidin-4(3H)-one + H2O <=> 5-Amino-6-(5'-phosphoribosylamino)uracil + Ammonia (R03459, EC 3.5.4.26). Catalysed by diaminohydroxyphosphoribosylaminopyrimidine deaminase / 5-amino-6-(5-phosphoribosylamino)uracil reductase: ribD (GBC03_23880).
Step 3: 5-Amino-6-(5'-phosphoribosylamino)uracil => 5-Amino-6-(5'-phospho-D-ribitylamino)uracil. 5-Amino-6-(5'-phospho-D-ribitylamino)uracil + NADP+ <=> 5-Amino-6-(5'-phosphoribosylamino)uracil + NADPH + H+ (R03458, EC 1.1.1.193). Catalysed by diaminohydroxyphosphoribosylaminopyrimidine deaminase / 5-amino-6-(5-phosphoribosylamino)uracil reductase: ribD.
Step 4: 5-Amino-6-(5'-phospho-D-ribitylamino)uracil => 5-Amino-6-(1-D-ribitylamino)uracil. 5-Amino-6-(5'-phospho-D-ribitylamino)uracil + H2O <=> 5-Amino-6-(1-D-ribitylamino)uracil + Orthophosphate (R07280, EC 3.1.3.104). Catalysed by FMN hydrolase / 5-amino-6-(5-phospho-D-ribitylamino)uracil phosphatase: GBC03_21340; FMN hydrolase / 5-amino-6-(5-phospho-D-ribitylamino)uracil phosphatase: yigB (GBC03_04910).
Step 5: New starting compound: D-Ribulose 5-phosphate => L-3,4-Dihydroxybutan-2-one 4-phosphate. D-Ribulose 5-phosphate <=> L-3,4-Dihydroxybutan-2-one 4-phosphate + Formate (R07281, EC 4.1.99.12). Catalysed by 3,4-dihydroxy 2-butanone 4-phosphate synthase: ribB (GBC03_27105).
Step 6: 5-Amino-6-(1-D-ribitylamino)uracil + L-3,4-Dihydroxybutan-2-one 4-phosphate => 6,7-Dimethyl-8-(D-ribityl)lumazine. 5-Amino-6-(1-D-ribitylamino)uracil + L-3,4-Dihydroxybutan-2-one 4-phosphate <=> 6,7-Dimethyl-8-(D-ribityl)lumazine + 2 H2O + Orthophosphate (R04457, EC 2.5.1.78). Catalysed by 6,7-dimethyl-8-ribityllumazine synthase: ribE (GBC03_23875).
Step 7: 6,7-Dimethyl-8-(D-ribityl)lumazine => Riboflavin. 2 6,7-Dimethyl-8-(D-ribityl)lumazine <=> Riboflavin + 5-Amino-6-(1-D-ribitylamino)uracil (R00066, EC 2.5.1.9). Catalysed by riboflavin synthase: GBC03_18250.
Step 8: Riboflavin => FMN. ATP + Riboflavin <=> ADP + FMN (R00549, EC 2.7.1.26). Catalysed by riboflavin kinase / FMN adenylyltransferase: ribF (GBC03_25755).
Step 9: FMN => FAD. ATP + FMN <=> Diphosphate + FAD (R00161, EC 2.7.7.2). Catalysed by riboflavin kinase / FMN adenylyltransferase: ribF.

Reaction sequence 5
Step 1: Chorismate <=> Isochorismate (R01717, EC 5.4.4.2). Catalysed by menaquinone-specific isochorismate synthase: menF (GBC03_13000).
Step 2: Isochorismate => 2-Succinyl-5-enolpyruvyl-6-hydroxy-3-cyclohexene-1-carboxylate. Isochorismate + 2-Oxoglutarate <=> 2-Succinyl-5-enolpyruvyl-6-hydroxy-3-cyclohexene-1-carboxylate + CO2 (R08165, EC 2.2.1.9). Catalysed by 2-succinyl-5-enolpyruvyl-6-hydroxy-3-cyclohexene-1-carboxylate synthase: menD (GBC03_13005).
Step 3: 2-Succinyl-5-enolpyruvyl-6-hydroxy-3-cyclohexene-1-carboxylate => (1R,6R)-6-Hydroxy-2-succinylcyclohexa-2,4-diene-1-carboxylate. 2-Succinyl-5-enolpyruvyl-6-hydroxy-3-cyclohexene-1-carboxylate <=> (1R,6R)-6-Hydroxy-2-succinylcyclohexa-2,4-diene-1-carboxylate + Pyruvate (R08166, EC 4.2.99.20). Catalysed by 2-succinyl-6-hydroxy-2,4-cyclohexadiene-1-carboxylate synthase: menH (GBC03_13010).
Step 4: (1R,6R)-6-Hydroxy-2-succinylcyclohexa-2,4-diene-1-carboxylate => 2-Succinylbenzoate. 2-Succinylbenzoate + H2O <=> (1R,6R)-6-Hydroxy-2-succinylcyclohexa-2,4-diene-1-carboxylate (R04031, EC 4.2.1.113). Catalysed by o-succinylbenzoate synthase: menC (GBC03_13020).
Step 5: 2-Succinylbenzoate => 2-Succinylbenzoyl-CoA. ATP + 2-Succinylbenzoate + CoA <=> AMP + Diphosphate + 2-Succinylbenzoyl-CoA (R04030, EC 6.2.1.26). Catalysed by o-succinylbenzoate---CoA ligase: menE (GBC03_13025).
Step 6: 2-Succinylbenzoyl-CoA => 1,4-Dihydroxy-2-naphthoyl-CoA. 2-Succinylbenzoyl-CoA <=> 1,4-Dihydroxy-2-naphthoyl-CoA + H2O (R07263, EC 4.1.3.36). Catalysed by naphthoate synthase: menB (GBC03_13015).
Step 7: 1,4-Dihydroxy-2-naphthoyl-CoA => 1,4-Dihydroxy-2-naphthoate. 1,4-Dihydroxy-2-naphthoyl-CoA + H2O <=> 1,4-Dihydroxy-2-naphthoate + CoA (R07262, EC 3.1.2.28). Catalysed by 1,4-dihydroxy-2-naphthoyl-CoA hydrolase: menI (GBC03_18480).
Step 8: 1,4-Dihydroxy-2-naphthoate + all-trans-Polyprenyl diphosphate => Demethylmenaquinol. all-trans-Polyprenyl diphosphate + 1,4-Dihydroxy-2-naphthoate <=> Demethylmenaquinol + Diphosphate + CO2 (R10757, EC 2.5.1.74). Catalysed by 1,4-dihydroxy-2-naphthoate polyprenyltransferase: menA (GBC03_05810).
Step 9: Demethylmenaquinol => Menaquinol. Demethylmenaquinol + S-Adenosyl-L-methionine <=> Menaquinol + S-Adenosyl-L-homocysteine (R09736, EC 2.1.1.163). Catalysed by demethylmenaquinone methyltransferase / 2-methoxy-6-polyprenyl-1,4-benzoquinol methylase: ubiE (GBC03_05000).

Reaction sequence 6
Step 1: Chorismate <=> 4-Hydroxybenzoate. 4-Hydroxybenzoate + Pyruvate <=> Chorismate (R01302, EC 4.1.3.40). Catalysed by chorismate lyase: ubiC (GBC03_06525).
Step 2: 4-Hydroxybenzoate + all-trans-Polyprenyl diphosphate => 4-Hydroxy-3-polyprenylbenzoate. all-trans-Polyprenyl diphosphate + 4-Hydroxybenzoate <=> 4-Hydroxy-3-polyprenylbenzoate + Diphosphate (R05000, EC 2.5.1.39). Catalysed by 4-hydroxybenzoate polyprenyltransferase: GBC03_06530.
Step 3: 4-Hydroxy-3-polyprenylbenzoate => 2-Polyprenylphenol. 2-Polyprenylphenol + CO2 <=> 4-Hydroxy-3-polyprenylbenzoate (R04985, EC 4.1.1.98). Catalysed by 4-hydroxy-3-polyprenylbenzoate decarboxylase: ubiD (GBC03_05040); flavin prenyltransferase: GBC03_09835, GBC03_12760.
Step 4: 2-Polyprenylphenol => 2-Polyprenyl-6-hydroxyphenol. 2-Polyprenylphenol + NADPH + H+ + Oxygen <=> 2-Polyprenyl-6-hydroxyphenol + NADP+ + H2O (R08768, EC 1.14.13.240). Catalysed by 2-polyprenylphenol 6-hydroxylase: ubiI (GBC03_08730).
Step 5: 2-Polyprenyl-6-hydroxyphenol => 2-Polyprenyl-6-methoxyphenol. 2-Polyprenyl-6-hydroxyphenol + S-Adenosyl-L-methionine <=> 2-Polyprenyl-6-methoxyphenol + S-Adenosyl-L-homocysteine (R08769, EC 2.1.1.222). Catalysed by 2-polyprenyl-6-hydroxyphenyl methylase / 3-demethylubiquinone-9 3-methyltransferase: ubiG (GBC03_13160).
Step 6: 2-Polyprenyl-6-methoxyphenol => 2-Methoxy-6-all-trans-polyprenyl-1,4-benzoquinol. 2-Polyprenyl-6-methoxyphenol + Oxygen <=> 2-Methoxy-6-all-trans-polyprenyl-1,4-benzoquinol + H2O (R12658, EC 1.14.13.-). Catalysed by 2-octaprenyl-6-methoxyphenol hydroxylase: ubiH (GBC03_08725).
Step 7: 2-Methoxy-6-all-trans-polyprenyl-1,4-benzoquinol => 5-Methoxy-2-methyl-3-(all-trans-polyprenyl)benzene-1,4-diol. S-Adenosyl-L-methionine + 2-Methoxy-6-all-trans-polyprenyl-1,4-benzoquinol <=> S-Adenosyl-L-homocysteine + 5-Methoxy-2-methyl-3-(all-trans-polyprenyl)benzene-1,4-diol (R09737, EC 2.1.1.201). Catalysed by demethylmenaquinone methyltransferase / 2-methoxy-6-polyprenyl-1,4-benzoquinol methylase: ubiE.
Step 8: 5-Methoxy-2-methyl-3-(all-trans-polyprenyl)benzene-1,4-diol => 3-Demethylubiquinol. 5-Methoxy-2-methyl-3-(all-trans-polyprenyl)benzene-1,4-diol + Reduced acceptor + Oxygen <=> 3-Demethylubiquinol + Acceptor + H2O (R12067, EC 1.14.99.60). Catalysed by 3-demethoxyubiquinol 3-hydroxylase: ubiF (GBC03_22650).
Step 9: 3-Demethylubiquinol => Ubiquinol. S-Adenosyl-L-methionine + 3-Demethylubiquinol <=> S-Adenosyl-L-homocysteine + Ubiquinol (R12657, EC 2.1.1.64). Catalysed by 2-polyprenyl-6-hydroxyphenyl methylase / 3-demethylubiquinone-9 3-methyltransferase: ubiG.

Reaction sequence 7 (genes listed for only part of it)
Step 1: GTP => Formamidopyrimidine nucleoside triphosphate. GTP + H2O <=> Formamidopyrimidine nucleoside triphosphate (R00428, EC 3.5.4.16). Catalysed by GTP cyclohydrolase IA: folE (GBC03_13585).
Step 2: Formamidopyrimidine nucleoside triphosphate => 2,5-Diaminopyrimidine nucleoside triphosphate. Formamidopyrimidine nucleoside triphosphate + H2O <=> 2,5-Diaminopyrimidine nucleoside triphosphate + Formate (R05046, EC 3.5.4.16). Catalysed by GTP cyclohydrolase IA: folE.
Step 3: 2,5-Diaminopyrimidine nucleoside triphosphate <=> 2,5-Diamino-6-(5'-triphosphoryl-3',4'-trihydroxy-2'-oxopentyl)-amino-4-oxopyrimidine (R05048, EC 3.5.4.16). Catalysed by GTP cyclohydrolase IA: folE.
Step 4: 2,5-Diamino-6-(5'-triphosphoryl-3',4'-trihydroxy-2'-oxopentyl)-amino-4-oxopyrimidine => 7,8-Dihydroneopterin 3'-triphosphate. 7,8-Dihydroneopterin 3'-triphosphate + H2O <=> 2,5-Diamino-6-(5'-triphosphoryl-3',4'-trihydroxy-2'-oxopentyl)-amino-4-oxopyrimidine (R04639, EC 3.5.4.16). Catalysed by GTP cyclohydrolase IA: folE.
Step 5: 7,8-Dihydroneopterin 3'-triphosphate => Dihydroneopterin phosphate. 7,8-Dihydroneopterin 3'-triphosphate + H2O <=> Dihydroneopterin phosphate + Diphosphate (R04638, EC 3.6.1.67). Catalysed by dihydroneopterin triphosphate diphosphatase: nudB (GBC03_15435).
Step 6: Dihydroneopterin phosphate => 7,8-Dihydroneopterin. Reaction R04621. No gene is listed for this step.
Alternative to steps 5-6: 7,8-Dihydroneopterin 3'-triphosphate => 7,8-Dihydroneopterin. 7,8-Dihydroneopterin 3'-triphosphate + 3 H2O <=> 7,8-Dihydroneopterin + 3 Orthophosphate (R04620, EC 3.1.3.1). Catalysed by alkaline phosphatase: phoA (GBC03_24085).
Step 7: 7,8-Dihydroneopterin => 6-(Hydroxymethyl)-7,8-dihydropterin. 7,8-Dihydroneopterin <=> Glycolaldehyde + 6-(Hydroxymethyl)-7,8-dihydropterin (R03504, EC 4.1.2.25). Catalysed by 7,8-dihydroneopterin aldolase/epimerase/oxygenase: folB (GBC03_27150).
Step 8: 6-(Hydroxymethyl)-7,8-dihydropterin => 6-Hydroxymethyl-7,8-dihydropterin diphosphate. ATP + 6-(Hydroxymethyl)-7,8-dihydropterin <=> AMP + 6-Hydroxymethyl-7,8-dihydropterin diphosphate (R03503, EC 2.7.6.3). Catalysed by 2-amino-4-hydroxy-6-hydroxymethyldihydropteridine diphosphokinase: folK (GBC03_25105).
Step 9: From the product of step 7: 6-(Hydroxymethyl)-7,8-dihydropterin => Dihydropteroate. 6-(Hydroxymethyl)-7,8-dihydropterin + 4-Aminobenzoate <=> Dihydropteroate + H2O (R03066, EC 2.5.1.15). Catalysed by dihydropteroate synthase: folP (GBC03_28110).
Step 10: From the product of step 8: 6-Hydroxymethyl-7,8-dihydropterin diphosphate => Dihydropteroate. 6-Hydroxymethyl-7,8-dihydropterin diphosphate + 4-Aminobenzoate <=> Diphosphate + Dihydropteroate (R03067, EC 2.5.1.15). Catalysed by dihydropteroate synthase: folP.
Step 11: Dihydropteroate => Dihydrofolate. ATP + Dihydropteroate + L-Glutamate <=> ADP + Orthophosphate + Dihydrofolate (R02237, EC 6.3.2.12, 6.3.2.17). Catalysed by dihydrofolate synthase / folylpolyglutamate synthase: folC (GBC03_12740).
Step 12: Dihydrofolate <=> Tetrahydrofolate. Tetrahydrofolate + NAD+ <=> Dihydrofolate + NADH + H+ (R00936, EC 1.5.1.3). Catalysed by dihydrofolate reductase: folA (GBC03_25595). Alternatively: Tetrahydrofolate + NADP+ <=> Dihydrofolate + NADPH + H+ (R00939, EC 1.5.1.3). Catalysed by dihydrofolate reductase: folA.

Reaction sequence 8 (genes listed for only part of it)
Step 1: Sulfur-carrier protein => Adenylyl-[sulfur-carrier protein]. Sulfur-carrier protein + ATP <=> Adenylyl-[sulfur-carrier protein] + Diphosphate (R07459, EC 2.7.7.73). Catalysed by sulfur carrier protein ThiS adenylyltransferase: moeB (GBC03_06190).
Step 2: Adenylyl-[sulfur-carrier protein] => Thiocarboxy-[sulfur-carrier protein]. [Enzyme]-S-sulfanylcysteine + Adenylyl-[sulfur-carrier protein] + Reduced acceptor <=> AMP + Thiocarboxy-[sulfur-carrier protein] + [Enzyme]-cysteine + Acceptor (R07461, EC 2.8.1.4). Catalysed by tRNA uracil 4-sulfurtransferase: thiI (GBC03_23835).
Step 3: New starting compound: L-Tyrosine => Iminoglycine. L-Tyrosine + S-Adenosyl-L-methionine + Reduced acceptor <=> Iminoglycine + 4-Cresol + 5'-Deoxyadenosine + L-Methionine + Acceptor (R10246, EC 4.1.99.19). Catalysed by 2-iminoacetate synthase: thiH (GBC03_06175).
Step 4: 1-Deoxy-D-xylulose 5-phosphate + Iminoglycine + Thiocarboxy-[sulfur-carrier protein] => 2-[(2R,5Z)-2-Carboxy-4-methylthiazol-5(2H)-ylidene]ethyl phosphate. 1-Deoxy-D-xylulose 5-phosphate + Iminoglycine + Thiocarboxy-[sulfur-carrier protein] <=> 2-[(2R,5Z)-2-Carboxy-4-methylthiazol-5(2H)-ylidene]ethyl phosphate + Sulfur-carrier protein + 2 H2O (R10247, EC 2.8.1.10). Catalysed by thiazole synthase: GBC03_06180.
Step 5: 2-[(2R,5Z)-2-Carboxy-4-methylthiazol-5(2H)-ylidene]ethyl phosphate => 2-(2-Carboxy-4-methylthiazol-5-yl)ethyl phosphate. Reaction R09977. No gene is listed for this step.
Step 6: New starting compound: Aminoimidazole ribotide => 4-Amino-2-methyl-5-(phosphooxymethyl)pyrimidine. Aminoimidazole ribotide + S-Adenosyl-L-methionine <=> 4-Amino-2-methyl-5-(phosphooxymethyl)pyrimidine + 5'-Deoxyadenosine + L-Methionine + Formate + CO (R03472, EC 4.1.99.17). Catalysed by phosphomethylpyrimidine synthase: thiC (GBC03_06200).
Step 7: 4-Amino-2-methyl-5-(phosphooxymethyl)pyrimidine => 4-Amino-5-hydroxymethyl-2-methylpyrimidine diphosphate. ATP + 4-Amino-2-methyl-5-(phosphooxymethyl)pyrimidine <=> ADP + 4-Amino-5-hydroxymethyl-2-methylpyrimidine diphosphate (R04509, EC 2.7.4.7). Catalysed by hydroxymethylpyrimidine/phosphomethylpyrimidine kinase: thiD (GBC03_13805).
Step 8: 4-Amino-5-hydroxymethyl-2-methylpyrimidine diphosphate + 2-(2-Carboxy-4-methylthiazol-5-yl)ethyl phosphate => Thiamin monophosphate. 4-Amino-5-hydroxymethyl-2-methylpyrimidine diphosphate + 2-(2-Carboxy-4-methylthiazol-5-yl)ethyl phosphate <=> Thiamin monophosphate + Diphosphate + CO2 (R10712, EC 2.5.1.3). Catalysed by thiamine-phosphate pyrophosphorylase: thiE (GBC03_06195).
Step 9: Thiamin monophosphate => Thiamin diphosphate. ATP + Thiamin monophosphate <=> ADP + Thiamin diphosphate (R00617, EC 2.7.4.16). Catalysed by thiamine-monophosphate kinase: thiL (GBC03_23865).

Reaction sequence 9
Step 1: L-Glutamyl-tRNA(Glu) => (S)-4-Amino-5-oxopentanoate. Reaction R04109 (hemA), as in step 2 of reaction sequence 1.
Step 2: (S)-4-Amino-5-oxopentanoate => 5-Aminolevulinate. Reaction R02272 (hemL), as in step 3 of reaction sequence 1.
Step 3: 5-Aminolevulinate => Porphobilinogen. Reaction R00036 (hemB), as in step 4 of reaction sequence 1.
Step 4: Porphobilinogen => Hydroxymethylbilane. Reaction R00084 (hemC), as in step 5 of reaction sequence 1.
Step 5: Hydroxymethylbilane => Uroporphyrinogen III. Reaction R03165 (hemD), as in step 6 of reaction sequence 1.
Step 6: Uroporphyrinogen III => Precorrin 2. 2 S-Adenosyl-L-methionine + Uroporphyrinogen III <=> 2 S-Adenosyl-L-homocysteine + Precorrin 2 (R03194, EC 2.1.1.107). Catalysed by uroporphyrin-III C-methyltransferase / precorrin-2 dehydrogenase / sirohydrochlorin ferrochelatase: cobA (GBC03_02545); uroporphyrin-III C-methyltransferase: cobA (GBC03_22025); uroporphyrin-III C-methyltransferase: hemX (GBC03_04865).
Step 7: Precorrin 2 => Sirohydrochlorin. Precorrin 2 + NAD+ <=> Sirohydrochlorin + NADH + H+ (R03947, EC 1.3.1.76). Catalysed by uroporphyrin-III C-methyltransferase / precorrin-2 dehydrogenase / sirohydrochlorin ferrochelatase: cobA.
Step 8: Sirohydrochlorin => Siroheme. Siroheme + 2 H+ <=> Fe2+ + Sirohydrochlorin (R02864, EC 4.99.1.4). Catalysed by uroporphyrin-III C-methyltransferase / precorrin-2 dehydrogenase / sirohydrochlorin ferrochelatase: cobA.

Reaction sequence 10
Step 1: D-Erythrose 4-phosphate <=> 4-Phospho-D-erythronate. D-Erythrose 4-phosphate + NAD+ + H2O <=> 4-Phospho-D-erythronate + NADH + H+ (R01825, EC 1.2.1.72). Catalysed by D-erythrose 4-phosphate dehydrogenase: GBC03_25975.
Step 2: 4-Phospho-D-erythronate <=> 2-Oxo-3-hydroxy-4-phosphobutanoate. 4-Phospho-D-erythronate + NAD+ <=> 2-Oxo-3-hydroxy-4-phosphobutanoate + NADH + H+ (R04210, EC 1.1.1.290). Catalysed by erythronate-4-phosphate dehydrogenase: pdxB (GBC03_12715).
Step 3: 2-Oxo-3-hydroxy-4-phosphobutanoate <=> O-Phospho-4-hydroxy-L-threonine. O-Phospho-4-hydroxy-L-threonine + 2-Oxoglutarate <=> 2-Oxo-3-hydroxy-4-phosphobutanoate + L-Glutamate (R05085, EC 2.6.1.52). Catalysed by phosphoserine aminotransferase: serC (GBC03_20965).
Step 4: O-Phospho-4-hydroxy-L-threonine => 2-Amino-3-oxo-4-phosphonooxybutyrate. O-Phospho-4-hydroxy-L-threonine + NAD+ <=> 2-Amino-3-oxo-4-phosphonooxybutyrate + NADH + H+ (R05681, EC 1.1.1.262). Catalysed by 4-hydroxythreonine-4-phosphate dehydrogenase: pdxA (GBC03_25575).
Step 5: 2-Amino-3-oxo-4-phosphonooxybutyrate => 3-Amino-2-oxopropyl phosphate. 2-Amino-3-oxo-4-phosphonooxybutyrate <=> 3-Amino-2-oxopropyl phosphate + CO2 (R07406, EC 1.1.1.262). Catalysed by 4-hydroxythreonine-4-phosphate dehydrogenase: pdxA.

The pathway described above: Biosynthesis of cofactors - Citrobacter telavivensis
KEGG pathway ctel01240
Class: Pathway map
